One subsystem of Lactobacillus brevis strain TMW 1.2113 (Tjmoutinho/Lactobacillus), a genome-scale metabolic model of Levilactobacillus brevis: 22 reactions and 37 genes.
The model file names no subsystems; reactions are grouped by the subsystem or pathway that their identifiers have in BiGG, VMH, KEGG or MetaCyc, so a group may be only a fragment of its pathway.

1. ITP:oxaloacetate carboxy-lyase (adding ITP; phosphoenolpyruvate-forming), EC 4.1.1.32
   Oxaloacetate + ITP ⇌ CO2 + Phosphoenolpyruvate + IDP  (cytosol)
   Genes: 1580__SBML_DOTvSBML_DOT__peg_._1594 or 1580__SBML_DOTvSBML_DOT__peg_._1595

2. ATP:pyruvate 2-O-phosphotransferase, EC 2.7.1.40
   ATP + Pyruvate ⇌ ADP + Phosphoenolpyruvate + H+  (cytosol)
   Genes: 1580__SBML_DOTvSBML_DOT__peg_._1343

3. 2-phospho-D-glycerate hydro-lyase (phosphoenolpyruvate-forming), EC 4.2.1.11
   2-Phospho-D-glycerate ⇌ H2O + Phosphoenolpyruvate  (cytosol)
   Genes: 1580__SBML_DOTvSBML_DOT__peg_._1941

4. Salicin 6-phosphate glucohydrolase, EC 3.2.1.86
   H2O + Salicin-6P → beta-D-Glucose 6-phosphate + Saligenin  (cytosol)
   Genes: (1580__SBML_DOTvSBML_DOT__peg_._2156 or 1580__SBML_DOTvSBML_DOT__peg_._2157) or (1580__SBML_DOTvSBML_DOT__peg_._2156 or 1580__SBML_DOTvSBML_DOT__peg_._2157)

5. beta-D-Glucose 6-phosphate ketol-isomerase, EC 5.3.1.9
   beta-D-Glucose 6-phosphate ⇌ D-fructose-6-phosphate  (cytosol)
   Genes: 1580__SBML_DOTvSBML_DOT__peg_._1857

6. ATP:beta-D-glucose 6-phosphotransferase, EC 2.7.1.1, 2.7.1.2
   ATP + beta-D-Glucose ⇌ ADP + H+ + beta-D-Glucose 6-phosphate  (cytosol)
   Genes: 1580__SBML_DOTvSBML_DOT__peg_._1625

7. alpha-D-Glucose 6-phosphate ketol-isomerase, EC 5.1.3.15, 5.3.1.9
   D-glucose-6-phosphate ⇌ beta-D-Glucose 6-phosphate  (cytosol)
   Genes: 1580__SBML_DOTvSBML_DOT__peg_._1857

8. D-Glyceraldehyde-3-phosphate:NAD+ oxidoreductase(phosphorylating), EC 1.2.1.12, 1.2.1.59
   NAD + Phosphate + Glyceraldehyde3-phosphate ⇌ NADH + H+ + 1,3-Bisphospho-D-glycerate  (cytosol)
   Genes: 1580__SBML_DOTvSBML_DOT__peg_._1944

9. ATP:3-phospho-D-glycerate 1-phosphotransferase, EC 2.7.2.3
   ATP + 3-Phosphoglycerate ⇌ ADP + 1,3-Bisphospho-D-glycerate  (cytosol)
   Genes: 1580__SBML_DOTvSBML_DOT__peg_._1943

10. GTP:oxaloacetate carboxy-lyase (adding GTP;phosphoenolpyruvate-forming), EC 4.1.1.32
   Oxaloacetate + GTP → CO2 + GDP + Phosphoenolpyruvate  (cytosol)
   Genes: 1580__SBML_DOTvSBML_DOT__peg_._1594 or 1580__SBML_DOTvSBML_DOT__peg_._1595

11. (S)-Lactate:NAD+ oxidoreductase, EC 1.1.1.27
   NAD + L-Lactate ⇌ NADH + Pyruvate + H+  (cytosol)
   Genes: (1580__SBML_DOTvSBML_DOT__peg_._1207 or 1580__SBML_DOTvSBML_DOT__peg_._2086) or (1580__SBML_DOTvSBML_DOT__peg_._1207 or 1580__SBML_DOTvSBML_DOT__peg_._2086)

12. pyruvate:thiamin diphosphate acetaldehydetransferase (decarboxylating), EC 1.2.4.1, 2.2.1.6, 4.1.1.1
   Pyruvate + TPP + H+ → CO2 + 2-Hydroxyethyl-ThPP  (cytosol)
   Genes: 1580__SBML_DOTvSBML_DOT__peg_._2122 or (1580__SBML_DOTvSBML_DOT__peg_._1203 and 1580__SBML_DOTvSBML_DOT__peg_._1204)

13. 2-(alpha-Hydroxyethyl)thiamine diphosphate:lipoamide, EC 1.2.4.1
   Lipoamide + 2-Hydroxyethyl-ThPP ⇌ TPP + S-Acetyldihydrolipoamide  (cytosol)
   Genes: 1580__SBML_DOTvSBML_DOT__peg_._1203 and 1580__SBML_DOTvSBML_DOT__peg_._1204

14. acetyl-CoA:enzyme N6-(dihydrolipoyl)lysine S-acetyltransferase, EC 2.3.1.12
   Acetyl-CoA + Dihydrolipoamide ⇌ CoA + S-Acetyldihydrolipoamide  (cytosol)
   Genes: 1580__SBML_DOTvSBML_DOT__peg_._1205

15. D-glyceraldehyde-3-phosphate aldose-ketose-isomerase, EC 5.3.1.1
   Glyceraldehyde3-phosphate ⇌ Glycerone-phosphate  (cytosol)
   Genes: 1580__SBML_DOTvSBML_DOT__peg_._1942

16. D-Glucose-1-phosphate:D-glucose-1-phosphate 6-phosphotransferase, EC 2.7.1.41
   2 H+ + 2 Glucose-1-phosphate ⇌ D-Glucose + alpha-D-glucose-1,6-biphosphate  (cytosol)
   Genes: 1580__SBML_DOTvSBML_DOT__peg_._2182 or 1580__SBML_DOTvSBML_DOT__peg_._2298 or 1580__SBML_DOTvSBML_DOT__peg_._2530

17. D-glucose 1-epimerase, EC 5.1.3.3
   D-Glucose ⇌ beta-D-Glucose  (cytosol)
   Genes: 1580__SBML_DOTvSBML_DOT__peg_._2261 or 1580__SBML_DOTvSBML_DOT__peg_._530

18. Arbutin 6-phosphate glucohydrolase, EC 3.2.1.86
   H2O + Arbutin-6P → Quinol + beta-D-Glucose 6-phosphate  (cytosol)
   Genes: (1580__SBML_DOTvSBML_DOT__peg_._2156 or 1580__SBML_DOTvSBML_DOT__peg_._2157) or (1580__SBML_DOTvSBML_DOT__peg_._2156 or 1580__SBML_DOTvSBML_DOT__peg_._2157)

19. 2-Phospho-D-glycerate 2,3-phosphomutase, EC 5.4.2.1, 5.4.2.11, 5.4.2.12
   2-Phospho-D-glycerate ⇌ 3-Phosphoglycerate  (cytosol)
   Genes: 1580__SBML_DOTvSBML_DOT__peg_._2037 or 1580__SBML_DOTvSBML_DOT__peg_._2038 or 1580__SBML_DOTvSBML_DOT__peg_._370 or 1580__SBML_DOTvSBML_DOT__peg_._388

20. Ethanol:NAD+ oxidoreductase, EC 1.1.1.1, 1.1.1.71
   NAD + Ethanol ⇌ NADH + H+ + Acetaldehyde  (cytosol)
   Genes: (1580__SBML_DOTvSBML_DOT__peg_._1475 or 1580__SBML_DOTvSBML_DOT__peg_._1651 or 1580__SBML_DOTvSBML_DOT__peg_._2385 or 1580__SBML_DOTvSBML_DOT__peg_._2542 or 1580__SBML_DOTvSBML_DOT__peg_._2580) or (1580__SBML_DOTvSBML_DOT__peg_._1475 or 1580__SBML_DOTvSBML_DOT__peg_._1651 or 1580__SBML_DOTvSBML_DOT__peg_._2385 or 1580__SBML_DOTvSBML_DOT__peg_._2542 or 1580__SBML_DOTvSBML_DOT__peg_._2580)

21. Acetaldehyde:NAD+ oxidoreductase, EC 1.2.1.3, 1.2.1.5
   H2O + NAD + Acetaldehyde → NADH + Acetate + 2 H+  (cytosol)
   Genes: 1580__SBML_DOTvSBML_DOT__peg_._2566

22. alpha-D-Glucose 1-phosphate 1,6-phosphomutase, EC 5.4.2.2, 5.4.2.5
   Glucose-1-phosphate ⇌ D-glucose-6-phosphate  (cytosol)
   Genes: (1580__SBML_DOTvSBML_DOT__peg_._531 or 1580__SBML_DOTvSBML_DOT__peg_._532 or 1580__SBML_DOTvSBML_DOT__peg_._533) or (1580__SBML_DOTvSBML_DOT__peg_._1081 or 1580__SBML_DOTvSBML_DOT__peg_._512)

Subsystem: Glycolysis / Gluconeogenesis